One subsystem of iCTH669 (jonathanrsr/ChE-411-Project), a genome-scale metabolic model of an organism or community that the file does not name: 8 reactions and 7 genes.
The model file names no subsystems; reactions are grouped by the subsystem or pathway that their identifiers have in BiGG, VMH, KEGG or MetaCyc, so a group may be only a fragment of its pathway.

- L Asparagine c [cytosol] + ATP_c [cytosol] + H2O_c [cytosol] <=> L Asparagine e [extracellular space] + H plus c [cytosol] + Phosphate_c [cytosol] + ADP_c [cytosol]. L asparagine reversible transport via abc system, encoded by GenBank_extracellular_solute__binding_protein_family_3_Clo1313_0793 or GenBank_ABC_transporter_related_protein_Clo1313_0795 or GenBank_polar_amino_acid_ABC_transporter,_inner_membrane_subunit_Clo1313_2953 or GenBank_ABC_transporter_related_protein_Clo1313_2954.
- Glycine_c [cytosol] + ATP_c [cytosol] + H2O_c [cytosol] <=> Glycine_e [extracellular space] + Phosphate_c [cytosol] + ADP_c [cytosol] + H plus c [cytosol]. L glycine reversible transport via abc system, encoded by GenBank_spermidine/putrescine_ABC_transporter_ATPase_subunit_Clo1313_1472 or GenBank_binding__protein__dependent_transport_systems_inner_membrane_component_Clo1313_1473 or GenBank_binding__protein__dependent_transport_systems_inner_membrane_component_Clo1313_1474.
- ATP_c [cytosol] + H2O_c [cytosol] + L Threonine c [cytosol] <=> ADP_c [cytosol] + H plus c [cytosol] + L Threonine e [extracellular space] + Phosphate_c [cytosol]. polar amino acid transport system via abc system (threonine) (EC 7.4.2.1), encoded by GenBank_ABC_transporter_related_protein_Clo1313_0795 or GenBank_ABC_transporter_related_protein_Clo1313_2954.
- ATP_c [cytosol] + H2O_c [cytosol] + L Tyrosine c [cytosol] <=> ADP_c [cytosol] + H plus c [cytosol] + L Tyrosine e [extracellular space] + Phosphate_c [cytosol]. polar amino acid transport system via abc system (tyrosine) (EC 7.4.2.1), encoded by GenBank_ABC_transporter_related_protein_Clo1313_0795 or GenBank_ABC_transporter_related_protein_Clo1313_2954.
- ATP_c [cytosol] + H2O_c [cytosol] + L Serine c [cytosol] <=> ADP_c [cytosol] + H plus c [cytosol] + L Serine e [extracellular space] + Phosphate_c [cytosol]. polar amino acid transport system via abc system (serine) (EC 7.4.2.1), encoded by GenBank_ABC_transporter_related_protein_Clo1313_0795 or GenBank_ABC_transporter_related_protein_Clo1313_2954.
- ATP_c [cytosol] + H2O_c [cytosol] + L Tryptophan c [cytosol] <=> ADP_c [cytosol] + H plus c [cytosol] + L Tryptophan e [extracellular space] + Phosphate_c [cytosol]. polar amino acid transport system via abc system (tryptophan) (EC 7.4.2.1), encoded by GenBank_ABC_transporter_related_protein_Clo1313_0795 or GenBank_ABC_transporter_related_protein_Clo1313_2954.
- ATP_c [cytosol] + H2O_c [cytosol] + L Arginine c [cytosol] <=> ADP_c [cytosol] + H plus c [cytosol] + L Arginine e [extracellular space] + Phosphate_c [cytosol]. arginine/lysine/histidine transporter system via abc system (arginine) (EC 7.4.2.1), encoded by GenBank_ABC_transporter_related_protein_Clo1313_0795 or GenBank_ABC_transporter_related_protein_Clo1313_2954.
- ATP_c [cytosol] + H2O_c [cytosol] + L Lysine c [cytosol] <=> ADP_c [cytosol] + H plus c [cytosol] + L Lysine e [extracellular space] + Phosphate_c [cytosol]. arginine/lysine/histidine transporter system via abc system (lysine) (EC 7.4.2.1), encoded by GenBank_ABC_transporter_related_protein_Clo1313_0795 or GenBank_ABC_transporter_related_protein_Clo1313_2954.

Subsystem: ATP-driven transport